tRNAchargingpathway in Zea mays
Subsystem of PlantCoreMetabolism v1.3.0 (sshameer/Sorghum), a genome-scale metabolic model of Zea mays. It holds 20 reactions and 5 genes.

- LEU_tRNAs + 0.35 aATP + L-Leucine + 0.65 ATP + H+ → Charged LEU tRNAs + AMP + 0.35 aPPI + 0.65 PPi in the cytoplasm. LEUCINE--TRNA-LIGASE-RXN:Leucine--tRNA ligase (EC 6.1.1.4), no gene assigned.
- H+ + 0.35 aATP + ASP_tRNAs + L-ASPARTATE + 0.65 ATP → AMP + 0.65 PPi + 0.35 aPPI + Charged ASP tRNAs in the cytoplasm. ASPARTATE--TRNA-LIGASE-RXN:Aspartate--tRNA ligase (EC 6.1.1.12), no gene assigned.
- H+ + 0.35 aATP + 0.65 ATP + GLN_tRNAs + L-Glutamine → 0.35 aPPI + AMP + 0.65 PPi + Charged GLN tRNAs in the cytoplasm. GLUTAMINE--TRNA-LIGASE-RXN:Glutamine--tRNA ligase (EC 6.1.1.18), no gene assigned.
- 0.35 aATP + GLT_tRNAs + 0.65 ATP + H+ + L-Glutamate → Charged GLT tRNAs + AMP + 0.35 aPPI + 0.65 PPi in the cytoplasm. GLURS-RXN:Glutamate--tRNA ligase (EC 6.1.1.17), no gene assigned.
- L-Tryptophan + 0.35 aATP + 0.65 ATP + Charged TRP tRNAs → AMP + 0.65 PPi + 0.35 aPPI + Charged TRP tRNAs + H+ in the cytoplasm. TRYTOPHAN--TRNA-LIGASE-RXN:Tryptophan--tRNA ligase (EC 6.1.1.4), no gene assigned.
- L-Serine + SER_tRNAs + 0.35 aATP + 0.65 ATP + H+ → Charged SER tRNAs + 0.65 PPi + AMP + 0.35 aPPI in the cytoplasm. SERINE--TRNA-LIGASE-RXN:Serine--tRNA ligase (EC 6.1.1.11), no gene assigned.
- 0.65 ATP + 0.35 aATP + HIS_tRNAs + L-Histidine + H+ → Charged HIS tRNAs + AMP + 0.35 aPPI + 0.65 PPi in the cytoplasm. HISTIDINE--TRNA-LIGASE-RXN:Histidine--tRNA ligase (EC 6.1.1.21), no gene assigned.
- L-Threonine + H+ + 0.65 ATP + 0.35 aATP + THR_tRNAs → 0.65 PPi + AMP + Charged THR tRNAs + 0.35 aPPI in the cytoplasm. THREONINE--TRNA-LIGASE-RXN:Threonine--tRNA ligase (EC 6.1.1.3), no gene assigned.
- Charged CYS tRNAs + 0.35 aATP + 0.65 ATP + L-Cysteine → H+ + AMP + Charged CYS tRNAs + 0.35 aPPI + 0.65 PPi in the cytoplasm. CYSTEINE--TRNA-LIGASE-RXN:Cysteine--tRNA ligase (EC 6.1.1.4), no gene assigned.
- H+ + 0.35 aATP + L-Lysine + 0.65 ATP + LYS_tRNAs → Charged LYS tRNAs + AMP + 0.65 PPi + 0.35 aPPI in the cytoplasm. LYSINE--TRNA-LIGASE-RXN:Lysine--tRNA ligase (EC 6.1.1.6), no gene assigned.
- H+ + 0.65 ATP + 0.35 aATP + L-Isoleucine + ILE_tRNAs → 0.65 PPi + Charged ILE tRNAs + 0.35 aPPI + AMP in the cytoplasm. ISOLEUCINE--TRNA-LIGASE-RXN:Isoleucine--tRNA ligase (EC 6.1.1.5), no gene assigned.
- H+ + 0.35 aATP + 0.65 ATP + Glycine + GLY_tRNAs → 0.35 aPPI + AMP + 0.65 PPi + Charged GLY tRNAs in the cytoplasm. GLYCINE--TRNA-LIGASE-RXN:Glycine--tRNA ligase (EC 6.1.1.14), no gene assigned.
- H+ + 0.35 aATP + 0.65 ATP + ALA_tRNAs + L-ALPHA-ALANINE → Charged ALA tRNAs + 0.35 aPPI + 0.65 PPi + AMP in the cytoplasm. ALANINE--TRNA-LIGASE-RXN:Alanine--tRNA ligase (EC 6.1.1.7), no gene assigned.
- PHE_tRNAs + L-Phenylalanine + 0.35 aATP + 0.65 ATP + H+ → Charged PHE tRNAs + 0.35 aPPI + 0.65 PPi + AMP in the cytoplasm. PHENYLALANINE--TRNA-LIGASE-RXN:Phenylalanine--tRNA ligase (EC 6.1.1.20), no gene assigned.
- H+ + L-Tyrosine + 0.35 aATP + 0.65 ATP + TYR_tRNAs → 0.65 PPi + AMP + Charged TYR tRNAs + 0.35 aPPI in the cytoplasm. TYROSINE--TRNA-LIGASE-RXN:Tyrosine--tRNA ligase (EC 6.1.1.1), no gene assigned.
- VAL_tRNAs + H+ + 0.65 ATP + 0.35 aATP + L-Valine → 0.65 PPi + Charged VAL tRNAs + AMP + 0.35 aPPI in the cytoplasm. VALINE--TRNA-LIGASE-RXN:Valine--tRNA ligase (EC 6.1.1.9), encoded by Zm00001d009730 or Zm00001d007905 or Zm00001d006296 or Zm00001d024492 or Zm00001d024493.
- L-Methionine + 0.35 aATP + MET_tRNAs + 0.65 ATP + H+ → 0.65 PPi + Charged MET tRNAs + AMP + 0.35 aPPI in the cytoplasm. METHIONINE--TRNA-LIGASE-RXN:Methionine--tRNA ligase (EC 6.1.1.10), no gene assigned.
- L-Proline + 0.35 aATP + 0.65 ATP + Charged PRO tRNAs → 0.35 aPPI + H+ + AMP + 0.65 PPi + Charged PRO tRNAs in the cytoplasm. PROLINE--TRNA-LIGASE-RXN:Proline--tRNA ligase (EC 6.1.1.4), no gene assigned.
- H+ + 0.65 ATP + 0.35 aATP + L-Asparagine + ASN_tRNAs → Charged ASN tRNAs + 0.35 aPPI + 0.65 PPi + AMP in the cytoplasm. ASPARAGINE--TRNA-LIGASE-RXN:Asparagine--tRNA ligase (EC 6.1.1.22), no gene assigned.
- H+ + 0.65 ATP + L-Arginine + 0.35 aATP + ARG_tRNAs → 0.35 aPPI + AMP + 0.65 PPi + Charged ARG tRNAs in the cytoplasm. ARGININE--TRNA-LIGASE-RXN:Arginine--tRNA ligase (EC 6.1.1.19), no gene assigned.